Pathway: Cationic antimicrobial peptide (CAMP) resistance - Sulfitobacter sp. JL08
KEGG pathway suli01503
Organism: Sulfitobacter sp. JL08 (Prokaryotes > Bacteria > Alphaproteobacteria > Sulfitobacter)
Genes are placed on KEGG's reference pathway by orthology. The organism may not use every step.
Class: Human Diseases > Drug resistance: antimicrobial

Cationic antimicrobial peptides (CAMPs) play an important role in host defense against microbial infection and are key components of the innate immune response. These are found among all classes of life ranging from prokaryotes to humans. In addition to the natural peptides, thousands of synthetic variants have been produced. CAMPs weaken the integrity of the bacterial inner and outer membranes and subsequently kill bacterial cells. On the other hand, bacteria have developed a number of mechanisms against CAMPs. These resistance mechanisms include decreased affinity to CAMPs by substitution of anionic cell surface constituents with cationic molecules; biosynthesis and crosslinking of cell envelope components; external trapping mechanisms that bind or neutralize the CAMPs by direct secretion of proteins, or the release of CAMPs binding molecules from the host cell surface; membrane efflux pumps; and production of peptidases.

Interactions and regulation (reference wiring, genes placed by orthology):
* Key: -> activation, -| inhibition, => induced expression, =| repressed expression, --- binding, -+- dissociation, ..> indirect effect, -/- lost interaction, ... state change.
* C1J05_18540 [acrA]/C1J05_18395 [acrA] --- C1J05_18545 [acrB]
* the complex of C1J05_18540 [acrA]/C1J05_18395 [acrA] + C1J05_18545 [acrB] --- C1J05_14890 [tolC]
* C1J05_09475 [lpxA] -> KDO2-lipid A

Genes:
* C1J05_12760: N-acetylmuramoyl-L-alanine amidase [K01448; EC 3.5.1.28]
* C1J05_05545: serine protease [K04771; EC 3.4.21.107]
* C1J05_18540: efflux RND transporter periplasmic adaptor subunit [K03585]
* C1J05_18395: efflux transporter periplasmic adaptor subunit [K03585]
* C1J05_18545: hydrophobe/amphiphile efflux-1 family RND transporter [K18138]
* C1J05_14890: transporter [K12340]
* C1J05_09475: acyl-[acyl-carrier-protein]--UDP-N-acetylglucosamine O-acyltransferase [K00677; EC 2.3.1.129]
